Dioxin degradation in Dechloromonas aromatica (strain RCB)
Subsystem of Path2Models BMID000000141399, a genome-scale metabolic model of Dechloromonas aromatica (strain RCB). It holds 11 reactions and 36 genes.
The model assigns no subsystems; reactions are grouped by the KEGG pathway of their KEGG reaction, so a group may be only a fragment of its pathway. Arrows are two-way because the pipeline did not curate directions.

1. acetaldehyde:NAD+ oxidoreductase (CoA-acetylating), EC 1.2.1.10
   H(+) + NADH(2-) + acetyl-CoA(4-) ⇌ CoA + acetaldehyde + NAD(+)  (intracellular)
   Genes: Daro_0906 or Daro_1355 or Daro_3239 or Daro_3783 or Daro_3807 or MetaCyc_GI5B_694_MONOMER or MetaCyc_GI5B_1043_MONOMER or MetaCyc_GI5B_2130_MONOMER or MetaCyc_GI5B_2845_MONOMER or MetaCyc_GI5B_3865_MONOMER or MetaCyc_GI5B_3884_MONOMER or MetaCyc_GI5B_940_MONOMER or MetaCyc_GI5B_1406_MONOMER or MetaCyc_GI5B_3312_MONOMER or MetaCyc_GI5B_3861_MONOMER or MetaCyc_GI5B_3885_MONOMER

2. 4-hydroxy-2-oxopentanoate pyruvate-lyase (acetaldehyde-forming), EC 4.1.3.39
   pyruvate + acetaldehyde ⇌ 4-hydroxy-2-oxopentanoate  (intracellular)
   Genes: Daro_0907 or Daro_1356 or Daro_3238 or Daro_3782 or Daro_3808 or MetaCyc_GI5B_941_MONOMER or MetaCyc_GI5B_1407_MONOMER or MetaCyc_GI5B_3311_MONOMER or MetaCyc_GI5B_3860_MONOMER or MetaCyc_GI5B_3886_MONOMER

3. R02601, EC 4.2.1.-, 4.2.1.80
   H2O + 2-Hydroxy-2,4-pentadienoate ⇌ 4-hydroxy-2-oxopentanoate  (intracellular)
   Genes: Daro_0905 or Daro_1354 or Daro_2774 or MetaCyc_GI5B_1405_MONOMER

4. biphenyl,NADH2:oxygen oxidoreductase (2,3-hydroxylating), EC 1.14.12.18
   H(+) + NADH(2-) + biphenyl + dioxygen ⇌ (1S,2R)-3-phenylcyclohexa-3,5-diene-1,2-diol + NAD(+)  (intracellular)
   Genes: Daro_3247

5. biphenyl,NADH:oxygen oxidoreductase (2,3-hydroxylating), EC 1.14.12.18
   H(+) + biphenyl + dioxygen + NADPH ⇌ (1S,2R)-3-phenylcyclohexa-3,5-diene-1,2-diol + NADP(+)  (intracellular)
   Genes: Daro_3247

6. R05262, EC 1.14.12.18
   H(+) + dioxygen + NADPH + 4-chlorobiphenyl ⇌ NADP(+) + (1S,2R)-3-(4-chlorophenyl)cyclohexa-3,5-diene-1,2-diol  (intracellular)
   Genes: Daro_3247

7. biphenyl,NADH:oxygen oxidoreductase (2,3-hydroxylating), EC 1.14.12.18
   H(+) + NADH(2-) + dioxygen + 4-chlorobiphenyl ⇌ (1S,2R)-3-(4-chlorophenyl)cyclohexa-3,5-diene-1,2-diol + NAD(+)  (intracellular)
   Genes: Daro_3247

8. 2,3-Dihydroxy-4'-chlorobiphenyl:oxygen 1,2-oxidoreductase (decyclizing), EC 1.13.11.39
   H(+) + 2-Hydroxy-6-oxo-6-(4'-chlorophenyl)-hexa-2,4-dienoate ⇌ dioxygen + 4'-chlorobiphenyl-2,3-diol  (intracellular)
   Genes: Daro_1335

9. Biphenyl-2,3-diol:oxygen 1,2-oxidoreductase (decyclizing), EC 1.13.11.39
   H(+) + 2,6-Dioxo-6-phenylhexa-3-enoate ⇌ biphenyl-2,3-diol + dioxygen  (intracellular)
   Genes: Daro_1335

10. R03966, EC 5.3.2.-, 5.3.2.6
   (3E)-2-oxohex-3-enedioate ⇌ (3E)-2-oxohex-3-enedioate  (intracellular)
   Genes: Daro_0360 or Daro_3780

11. 4-Oxalocrotonate carboxy-lyase, EC 4.1.1.77
   H(+) + (3E)-2-oxohex-3-enedioate ⇌ CO(2) + 2-Hydroxy-2,4-pentadienoate  (intracellular)
   Genes: Daro_2773 or Daro_3781